MetaCyc:tetrahydrofolate biosynthesis II in an organism or community that the file does not name
Subsystem of Model Exported from COBRA Toolbox (emilpaulitz/PCM), a genome-scale metabolic model of an organism or community that the file does not name. It holds 5 reactions and 6 genes.

1. chorismate:L-glutamine aminotransferase; 2.6.1.85
   Glutamine + H+, proton + Chorismate + 10.8616 prot_G00643 → Glutamate + 4-Amino-4-deoxychorismate  (chloroplast)
   Genes: ATTaz_0_2G28120
   Rhea 11672, 11673; KEGG R01716; MetaNetX MNXR95440

2. 4-amino-4-deoxychorismate pyruvate-lyase; 4.1.3.38
   4-Amino-4-deoxychorismate + 0.708934 prot_G00065 + 1.59848 prot_G00624 + 1.45729 prot_G00745 → Pyruvate + H+, proton + 4-Aminobenzoate; p-ABA  (chloroplast)
   Genes: ATTaz_0_1G32570 and ATTaz_0_2G28860 and ATTaz_0_3G51340
   Rhea 16201, 16202; KEGG R05553; MetaNetX MNXR95436

3. 4-amino-4-deoxychorismate pyruvate-lyase; 4.1.3.38
   4-Amino-4-deoxychorismate + 1.46837 prot_G00624 + 1.33867 prot_G00745 + 0.636535 prot_G01349 → Pyruvate + H+, proton + 4-Aminobenzoate; p-ABA  (chloroplast)
   Genes: ATTaz_0_2G28860 and ATTaz_0_3G51340 and ATTaz_0_5G56390
   Rhea 16201, 16202; KEGG R05553; MetaNetX MNXR95436

4. 4-amino-4-deoxychorismate pyruvate-lyase; 4.1.3.38
   4-Amino-4-deoxychorismate + 0.708934 prot_G00065 + 1.59848 prot_G00624 + 1.81027 prot_P32068 → Pyruvate + H+, proton + 4-Aminobenzoate; p-ABA  (chloroplast)
   Genes: ATTaz_0_1G32570 and ATTaz_0_2G28860 and At5g05730
   Rhea 16201, 16202; KEGG R05553; MetaNetX MNXR95436

5. 4-amino-4-deoxychorismate pyruvate-lyase; 4.1.3.38
   4-Amino-4-deoxychorismate + 1.46837 prot_G00624 + 0.636535 prot_G01349 + 1.66292 prot_P32068 → Pyruvate + H+, proton + 4-Aminobenzoate; p-ABA  (chloroplast)
   Genes: ATTaz_0_2G28860 and ATTaz_0_5G56390 and At5g05730
   Rhea 16201, 16202; KEGG R05553; MetaNetX MNXR95436